Degradation of aromatic compounds - Strix uralensis (Ural owl)
KEGG pathway sura01220
Organism: Strix uralensis (Ural owl) (Eukaryotes > Animals > Birds > Strigiformes)
Derived from the reference map by orthology, which does not show that the pathway is active here.
Only part of this genome's gene assignments is listed here.
Class: Pathway map

Reactions:
- 6-Hydroxyhexanoic acid => Adipate semialdehyde. 6-Hydroxyhexanoic acid + NADP+ <=> Adipate semialdehyde + NADPH + H+ (R05231, EC 1.1.1.2). Catalysed by alcohol dehydrogenase (NADP+): AKR1A1 (141946429).
- 1-Hydroxymethylnaphthalene => 1-Naphthaldehyde. 1-Hydroxymethylnaphthalene + NAD+ <=> 1-Naphthaldehyde + NADH + H+ (R06917, EC 1.1.1.1). Catalysed by S-(hydroxymethyl)glutathione dehydrogenase / alcohol dehydrogenase: 141942806.
- (2-Naphthyl)methanol => 2-Naphthaldehyde. (2-Naphthyl)methanol + NAD+ <=> 2-Naphthaldehyde + NADH + H+ (R06927, EC 1.1.1.1). Catalysed by S-(hydroxymethyl)glutathione dehydrogenase / alcohol dehydrogenase: 141942806.
